KBase model GCF_000400935.1: Porphyrin and chlorophyll metabolism
Organism: Spiroplasma chrysopicola DF-1
17 reactions and 2 genes.
The model file names no subsystems; reactions are grouped by the subsystem or pathway that their identifiers have in BiGG, VMH, KEGG or MetaCyc, so a group may be only a fragment of its pathway.

1. ATP:cob(I)yrinic acid-a,c-diamide Cobeta-adenosyltransferase (rxn03535_c0), EC 2.5.1.17
   ATP + H+ + Cob(I)yrinate diamide ⇌ Triphosphate + Adenosyl cobyrinate diamide  (cytosol)
   Genes: SCHRY_RS04310

2. ATP:cobinamide Cobeta-adenosyltransferase (rxn05029_c0), EC 2.5.1.17
   ATP + H+ + Cobinamide ⇌ Triphosphate + Adenosyl cobinamide  (cytosol)
   Genes: SCHRY_RS04310

3. rxn04413 (rxn04413_c0), EC 2.7.1.156
   GTP + Adenosyl cobinamide → GDP + H+ + Adenosyl cobinamide phosphate  (cytosol)

4. Adenosyl cobinamide phosphate guanyltransferase (rxn03537_c0), EC 2.7.7.62
   GTP + Adenosyl cobinamide phosphate → PPi + H+ + Adenosylcobinamide-GDP  (cytosol)

5. Adenosylcobalamin 5'-phosphate synthase (rxn03538_c0), EC 2.7.8.26
   alpha-Ribazole + Adenosylcobinamide-GDP → H+ + GMP + Calomide  (cytosol)

6. L-Glutamate:tRNA(Glu) ligase (AMP-forming) (rxn06937_c0), EC 6.1.1.17, 6.1.1.24
   ATP + L-Glutamate + tRNA-Glu → PPi + AMP + H+ + L-Glutamyl-tRNA-Glu  (cytosol)
   Genes: SCHRY_RS00810

7. Fe(II):oxygen oxidoreductase (rxn00056_c0), EC 1.16.3.1
   2 H2O + 4 fe3 → O2 + 4 H+ + 4 Fe2+  (cytosol)

8. protoheme ferro-lyase (protoporphyrin-forming) (rxn00224_c0), EC 4.99.1.1
   Protoporphyrin + Fe2+ → Heme + 2 H+  (cytosol)

9. S-Adenosyl-L-methionine:uroporphyrin-III C-methyltransferase (rxn02056_c0), EC 4.99.1.4
   Sirohydrochlorin + Fe2+ → 2 H+ + Siroheme  (cytosol)

10. 5-aminolevulinate hydro-lyase (adding 5-aminolevulinate and cyclizing; porphobilinogen-forming) (rxn00029_c0), EC 4.2.1.24
   2 5-Aminolevulinate → 2 H2O + H+ + Porphobilinogen  (cytosol)

11. porphobilinogen:(4-[2-carboxyethyl]-3-[carboxymethyl]pyrrol-2-yl)methyltransferase (hydrolysing) (rxn00060_c0), EC 2.5.1.61, 4.3.1.8
   H2O + 4 Porphobilinogen → 4 NH3 + Hydroxymethylbilane  (cytosol)

12. Hydroxymethylbilane hydro-lyase(cyclizing) (rxn02264_c0), EC 4.2.1.75
   Hydroxymethylbilane → H2O + UroporphyrinogenIII  (cytosol)

13. S-Adenosyl-L-methionine:uroporphyrin-III C-methyltransferase (rxn02287_c0), EC 2.1.1.107
   2 S-Adenosyl-L-methionine + UroporphyrinogenIII → 2 S-Adenosyl-homocysteine + H+ + Precorrin 2  (cytosol)

14. S-Adenosyl-L-methionine:uroporphyrin-III C-methyltransferase (rxn02774_c0), EC 1.3.1.76
   NAD + Precorrin 2 → NADH + 2 H+ + Sirohydrochlorin  (cytosol)

15. Uroporphyrinogen-III carboxy-lyase (rxn02288_c0), EC 4.1.1.37
   4 H+ + UroporphyrinogenIII → 4 CO2 + CoproporphyrinogenIII  (cytosol)

16. Nicotinate-nucleotide:dimethylbenzimidazole phospho-D-ribosyltransferase (rxn02897_c0), EC 2.4.2.21
   Nicotinate ribonucleotide + Dimethylbenzimidazole → H+ + Niacin + alpha-Ribazole 5'-phosphate  (cytosol)

17. alpha-ribazole 5-phosphate phosphatase (rxn03150_c0), EC 3.1.3.73
   H2O + alpha-Ribazole 5'-phosphate → Phosphate + alpha-Ribazole  (cytosol)

Genes: SCHRY_RS04310, SCHRY_RS00810